EMBL GEMs Bacillus flexus KLBMP 4941: genome-scale metabolic model of Bacillus flexus KLBMP 4941
Built automatically with CarveMe from the RefSeq genome (Machado et al. 2018, PMID 30192979).

The model has 1388 reactions, 986 metabolites and 806 genes. Metabolites by compartment: cytosol 691, extracellular space 167, periplasm 128.
The model file names no subsystems; reactions are grouped by the subsystem or pathway that their identifiers have in BiGG, VMH, KEGG or MetaCyc, so a group may be only a fragment of its pathway.

Subsystems (reactions, genes):
- Exchange and demand reactions: 167, 0
- Transport, Inner Membrane: 87, 31
- Transport: 87, 108
- Nucleotide Salvage Pathway: 85, 53
- Cofactor and Prosthetic Group Biosynthesis: 84, 92
- Glycerophospholipid metabolism: 81, 13
- Cell Envelope Biosynthesis: 68, 37
- Alternate Carbon Metabolism: 63, 57
- Transport, Outer Membrane Porin: 59, 2
- Transport, extracellular: 49, 49
- Membrane Lipid Metabolism: 38, 13
- Arginine and proline metabolism: 26, 30
- Amino acids and related molecules: 25, 23
- Inorganic Ion Transport and Metabolism: 20, 5
- Valine, leucine, and isoleucine metabolism: 19, 14
- Glycolysis / Gluconeogenesis: 18, 30
- Purine and Pyrimidine Biosynthesis: 17, 19
- Methionine Metabolism: 17, 15
- Reactions with no subsystem: 17, 15
- Tyrosine, Tryptophan, and Phenylalanine Metabolism: 17, 20
- Transport, Outer Membrane: 15, 1
- Lipopolysaccharide Biosynthesis / Recycling: 15, 1
- Nucleotides and nucleic acids: 14, 10
- Cysteine Metabolism: 13, 16
- Carbohydrates and related molecules: 13, 8
- Threonine and Lysine Metabolism: 12, 16
- Murein Recycling: 11, 6
- Oxidative Phosphorylation: 11, 16
- Folate Metabolism: 10, 10
- Glycine and Serine Metabolism: 10, 11
- Pentose phosphate pathway: 10, 12
- Membrane Metabolism: 9, 0
- Citric Acid Cycle: 8, 13
- Anaplerotic Reactions: 8, 9
- 4 hydroxyphenylacetate catabolism: 7, 1
- Lipids: 7, 13
- Alanine and Aspartate Metabolism: 6, 10
- Nitrogen metabolism: 6, 3
- Methylglyoxal Metabolism: 6, 8
- Lysine metabolism: 6, 4
- Histidine metabolism: 6, 7
- Coenzymes and prosthetic groups: 5, 4
- Pyruvate metabolism: 4, 3
- Purine metabolism: 4, 4
- Membrane bioenergetics: 4, 10
- Fatty Acid Metabolism: 4, 0
- Valine, leucine and isoleucine degradation: 4, 5
- Fatty acid synthesis: 4, 6
- Glutamate metabolism: 4, 5
- Fatty Acid Degradation: 3, 8
- Nucleotide Metabolism: 3, 3
- Amino Acid Metabolism: 3, 3
- Glycerolipid metabolism: 3, 3
- Sulfur metabolism: 3, 1
- Butanoate metabolism: 3, 3
- Pyrimidine metabolism: 3, 2
- Fatty acid activation: 3, 3
- Phosphate and sulfur: 3, 2
- Galactose metabolism: 3, 2
- Glyoxylate Metabolism: 3, 3
- Central Metabolism: 3, 3
- Murein Biosynthesis: 3, 3
- TCA cycle: 3, 7
- 1 2 Propanediol Catabolism: 2, 1
- PHAs Metabolism: 2, 0
- Vitamins and Cofactor Biosynthesis: 2, 2
- Propanoate metabolism: 2, 3
- Riboflavin metabolism: 2, 3
- Fructose and mannose metabolism: 2, 2
- Energy Metabolism: 2, 0
- Glyoxylate and dicarboxylate metabolism: 2, 2
- NAD Metabolism: 2, 3
- Biomass and maintenance functions: 2, 3
- Gluconeogenesis: 2, 0
- Respiration: 2, 2
- Ubiquinone and other terpenoid-quinone biosynthesis: 1, 1
- Aromatic Compounds Degradation, B Ketoadipate pathway: 1, 0
- Benzoate degradation: 1, 1
- Carbohydrate Metabolism: 1, 1
- Vitamins & Cofactor Biosynthesis: 1, 1
- Alternate Carbon, Butanediol Metabolism: 1, 3
- Purine metabolism (De novo): 1, 2
- Stickland Reaction: 1, 1
- Redox Metabolism: 1, 1
- ATP-driven transport: 1, 3
- Other Amino Acid Metabolism: 1, 1
- Folate biosynthesis: 1, 1
- Pyrimidine catabolism: 1, 1
- Respiratory chain: 1, 0
- Glycine, serine and threonine metabolism: 1, 2
- One carbon pool by folate: 1, 2
- Calvin cycle/Pentose phosphate pathway: 1, 1
- Glutathione metabolism: 1, 1
- Tyrosine metabolism: 1, 1
- Terpenoid backbone biosynthesis: 1, 1
- Fatty acid elongation: 1, 6
- Channel-type facilitator: 1, 6
- Starch and sucrose metabolism: 1, 1
- Inositol phosphate metabolism: 1, 0
- Inositol Metabolism: 1, 1
- Nicotinate and nicotinamide metabolism: 1, 1
- Other: 1, 0
- Putative Transporters: 1, 1
- Starch metabolism: 1, 1
- Raffinose Metabolism: 1, 2
- Alternate Carbon source: 1, 2
- Nucleotides: 1, 1
- Glycogen and sucrose metabolism: 1, 1
- Alanine, aspartate and glutamate metabolism: 1, 0
- Oxidoreduction of electron transfer metabolites: 1, 1
- SUCC transport: 1, 1
- Lipopolysaccharide biosynthesis: 1, 0
- Cofactor and Prosthetic Group Metabolism: 1, 4
- Thiamine metabolism: 1, 2
- Tryptophan metabolism: 1, 2
- Aminosugar metabolism: 1, 2
- UREA CYCLE: 1, 7

Biomass reaction Biomass reaction: 0.000215957 10-Formyltetrahydrofolate + 0.497466 L-Alanine + 0.000215957 S-Adenosyl-L-methionine + 0.286451 L-Arginine + 0.233442 L-Asparagine + 0.233442 L-Aspartate + 52.4155 ATP + 0.00504062 Calcium + 0.00504062 Chloride + 0.000557809 Coenzyme A + 9.68419e-05 Co2+ + 0.129292 CTP + 0.000686609 Cu2+ + 0.0886878 L-Cysteine + 0.0253397 DATP + 0.0261638 DCTP + 0.0261638 DGTP + 0.0253397 DTTP + 0.000215957 Flavin adenine dinucleotide oxidized + 0.00650293 Fe2+ + 0.00756142 Fe3+ + 0.254849 L-Glutamine + 0.254849 L-Glutamate + 0.59329 Glycine + 0.208303 GTP + 47.0666 H2O + 0.0917461 L-Histidine + 0.281354 L-Isoleucine + 0.189029 Potassium + 0.436303 L-Leucine + 0.332324 L-Lysine + 0.148832 L-Methionine + 0.00840103 Magnesium + 0.000215957 5,10-Methylenetetrahydrofolate + 0.000669178 Mn2+ + 9.68419e-05 Menaquinol 8 + 0.00177318 Nicotinamide adenine dinucleotide + 0.000432883 Nicotinamide adenine dinucleotide phosphate + 0.179414 L-Phenylalanine + 0.214074 L-Proline + 0.000215957 Pyridoxal 5'-phosphate + 0.000215957 Riboflavin + 0.208977 L-Serine + 0.004201 Sulfate + 0.000215957 5,6,7,8-Tetrahydrofolate + 0.000215957 Thiamine diphosphate + 0.245675 L-Threonine + 0.0550478 L-Tryptophan + 0.133541 L-Tyrosine + 0.0968419 Undecaprenyl-diphospho-N-acetylmuramoyl-(N-acetylglucosamine)-L-ala-D-glu-meso-2,6-diaminopimeloyl-D-ala-D-ala + 0.139553 UTP + 0.409798 L-Valine + 0.000330231 Zinc => 52.2462 ADP + 52.2462 H+ + 52.242 Phosphate + 0.749462 Diphosphate